Cardiolipin Biosynthesis CL(14:0/i-14:0/i-20:0/i-20:0) (PW204973)

Organism: Homo sapiens
Category: Metabolic

Summary
Cardiolipin (CL) is an important component of the inner mitochondrial membrane where it constitutes about 20% of the total lipid composition. It is essential for the optimal function of numerous enzymes that are involved in mitochondrial energy metabolism (Wikipedia). Cardiolipin biosynthesis occurs mainly in the mitochondria, but there also exists an alternative synthesis route for CDP-diacylglycerol that takes place in the endoplasmic reticulum. This second route may supplement this pathway. All membrane-localized enzymes are coloured dark green in the image. First, dihydroxyacetone phosphate (or glycerone phosphate) from glycolysis is used by the cytosolic enzyme glycerol-3-phosphate dehydrogenase [NAD(+)] to synthesize sn-glycerol 3-phosphate. Second, the mitochondrial outer membrane enzyme glycerol-3-phosphate acyltransferase esterifies an acyl-group to the sn-1 position of sn-glycerol 3-phosphate to form 1-acyl-sn-glycerol 3-phosphate (lysophosphatidic acid or LPA). Third, the enzyme 1-acyl-sn-glycerol-3-phosphate acyltransferase converts LPA into phosphatidic acid (PA or 1,2-diacyl-sn-glycerol 3-phosphate) by esterifying an acyl-group to the sn-2 position of the glycerol backbone. PA is then transferred to the inner mitochondrial membrane to continue cardiolipin synthesis. Fourth, magnesium-dependent phosphatidate cytidylyltransferase catalyzes the conversion of PA into CDP-diacylglycerol. Fifth, CDP-diacylglycerol--glycerol-3-phosphate 3-phosphatidyltransferase synthesizes phosphatidylglycerophosphate (PGP). Sixth, phosphatidylglycerophosphatase and protein-tyrosine phosphatase dephosphorylates PGP to form phosphatidylglycerol (PG). Last, cardiolipin synthase catalyzes the synthesis of cardiolipin by transferring a phosphatidyl group from a second CDP-diacylglycerol to PG. It requires a divalent metal cation cofactor.

Reactions among these elements
1. Dihydroxyacetone phosphate + NADH => Glycerol 3-phosphate + NAD; enzyme: Glycerol-3-phosphate dehydrogenase [NAD(+)], cytoplasmic (GPD1)
2. Tetradecanoyl-CoA  + Glycerol 3-phosphate => Coenzyme A + LysoPA(14:0/0:0); enzyme: Glycerol-3-phosphate acyltransferase (GPAM), glycerol-3-phosphate acyltransferase

Proteins
Glycerol-3-phosphate dehydrogenase [NAD(+)], cytoplasmic (GPD1, P21695); 1-Acyl-sn-glycerol-3-phosphate acyltransferase epsilon (AGPAT5, Q9NUQ2); Phosphatidate cytidylyltransferase 2 (CDS2, O95674); CDP-diacylglycerol--glycerol-3-phosphate 3-phosphatidyltransferase, mitochondrial (PGS1, Q32NB8); Phosphatidylglycerophosphatase and protein-tyrosine phosphatase 1 (PTPMT1, Q8WUK0); Cardiolipin synthase (CRLS1, Q9UJA2); Glycerol-3-phosphate acyltransferase

Genes in the diagram
GPAM

Metabolites
CDP-DG(i-20:0/i-20:0); Coenzyme A; Cytidine monophosphate; Cytidine triphosphate; Dihydroxyacetone phosphate; Glycerol 3-phosphate; Hydrogen Ion; Isotetradecanoyl-CoA; LysoPA(14:0/0:0); NAD; NADH; PG(16:0/16:0); Phosphate; Pyrophosphate; Tetradecanoyl-CoA ; Water

References
PMID 16678169, PMID 21173190, PMID 22409430, PMID 18238778